results_no_weight_file (opencobra/cobratoolbox): gluconeogenesis III
Organism: Escherichia coli str. K-12 substr. MG1655
3 reactions.
The model file names no subsystems; reactions are grouped by the subsystem or pathway that their identifiers have in BiGG, VMH, KEGG or MetaCyc, so a group may be only a fragment of its pathway.

1. D-Glucose-6-phosphate phosphohydrolase
   g6p + H2O ⇌ Phosphate + D-Glucose  (cytosol)

2. D-Glucose-6-phosphate phosphohydrolase
   g6p + H2O ⇌ Phosphate + D-Glucose  (extracellular space)

3. D-Glucose-6-phosphate phosphohydrolase
   g6p + H2O ⇌ Phosphate + D-Glucose  (periplasm)